KBase model GCF_000199675.1: Fatty acid biosynthesis
Organism: Anaerolinea thermophila UNI-1
21 reactions and 12 genes.
The model file names no subsystems; reactions are grouped by the subsystem or pathway that their identifiers have in BiGG, VMH, KEGG or MetaCyc, so a group may be only a fragment of its pathway.

reaction | equation | compartment | EC | gene rule | PMID
rxn05353_c0: Butyryl-[acyl-carrier protein]:malonyl-CoA C-acyltransferase(decarboxylating, oxoacyl- and enoyl-reducing and thioester-hydrolysing) | NADPH + 2 H+ + But-2-enoyl-[acyl-carrier protein] -> NADP + Butyryl-ACP | cytosol | 1.3.1.10 | ANT_RS08650 | -
rxn06672_c0: biotin-carboxyl-carrier-protein:carbon-dioxide ligase (ADP-forming) | ATP + H2CO3 + Holo-[carboxylase] <-> ADP + Phosphate + H+ + Carboxybiotin-carboxyl-carrier protein | cytosol | 6.3.4.14 | ANT_RS09475 | -
rxn05351_c0: Tetradecanoyl-[acyl-carrier protein]:malonyl-CoA C-acyltransferase(decarboxylating, oxoacyl- and enoyl-reducing and thioester-hydrolysing) | NADP + Myristoyl-ACP <-> NADPH + 2 H+ + (2E)-Tetradecenoyl-[acp] | cytosol | 1.3.1.10, 2.3.1.85 | ANT_RS08650 | -
rxn05335_c0: (3R)-3-Hydroxypalmitoyl-[acyl-carrier-protein] hydro-lyase | H2O + (2E)-Tetradecenoyl-[acp] -> HMA | cytosol | 2.3.1.85, 2.3.1.86, 4.2.1.59 | - | -
rxn05342_c0: (3R)-3-Hydroxytetradecanoyl-[acyl-carrier-protein]:NADP+ oxidoreductase | NADP + HMA <-> NADPH + 3-oxotetradecanoyl-acp | cytosol | 1.1.1.100, 2.3.1.85, 2.3.1.86 | ANT_RS11240 and ANT_RS03255 and ANT_RS00720 and ANT_RS12875 and ANT_RS03220 | -
rxn05336_c0: (3R)-3-Hydroxypalmitoyl-[acyl-carrier-protein]:NADP+ oxidoreductase | NADP + R-3-hydroxypalmitoyl-acyl-carrierprotein- <-> NADPH + 3-oxohexadecanoyl-acp | cytosol | 1.1.1.100, 2.3.1.85, 2.3.1.86 | ANT_RS11240 and ANT_RS03255 and ANT_RS00720 and ANT_RS12875 and ANT_RS03220 | -
rxn05340_c0: (3R)-3-Hydroxydodecanoyl-[acyl-carrier-protein]:NADP+ oxidoreductase | NADP + D-3-Hydroxydodecanoyl-[acp] <-> NADPH + 3-oxododecanoyl-acp | cytosol | 1.1.1.100, 2.3.1.85, 2.3.1.86 | ANT_RS11240 and ANT_RS03255 and ANT_RS00720 and ANT_RS12875 and ANT_RS03220 | -
rxn05356_c0: Decanoyl-[acyl-carrier protein]:malonyl-CoA C-acyltransferase(decarboxylating, oxoacyl- and enoyl-reducing and thioester-hydrolysing) | NADPH + 2 H+ + (2E)-Decenoyl-[acp] -> NADP + Decanoyl-ACP | cytosol | 1.3.1.10, 2.3.1.85 | ANT_RS08650 | -
rxn05338_c0: (3R)-3-Hydroxydecanoyl-[acyl-carrier-protein]:NADP+ oxidoreductase | NADP + (R)-3-Hydroxydecanoyl-[acyl-carrier protein] <-> NADPH + H+ + 3-oxodecanoyl-acp | cytosol | 1.1.1.100, 2.3.1.85, 2.3.1.86 | ANT_RS11240 and ANT_RS03255 and ANT_RS00720 and ANT_RS12875 and ANT_RS03220 | -
rxn05337_c0: (3R)-3-Hydroxyhexanoyl-[acyl-carrier-protein]:NADP+ oxidoreductase | NADP + D-3-Hydroxyhexanoyl-[acp] <-> NADPH + 3-Oxohexanoyl-[acp] | cytosol | 1.1.1.100, 2.3.1.85, 2.3.1.86 | ANT_RS11240 and ANT_RS03255 and ANT_RS00720 and ANT_RS12875 and ANT_RS03220 | -
rxn09450_c0: fatty-acid--CoA ligase (hexadecenoate), peroxisomal | ATP + CoA + hexadecenoate -> PPi + AMP + Hexadecenoyl-CoA | cytosol | - | ANT_RS10005 and ANT_RS14290 and ANT_RS10455 and ANT_RS10015 | -
rxn05357_c0: Hexanoyl-[acyl-carrier protein]:oxoacyl- and enoyl-reducing and thioester-hydrolysing) | NADPH + H+ + (2E)-Hexenoyl-[acp] -> NADP + Hexanoyl-ACP | cytosol | 1.3.1.10, 1.3.1.39, 2.3.1.85 | ANT_RS08650 | -
rxn05339_c0: (3R)-3-Hydroxybutanoyl-[acyl-carrier protein]:NADP+ oxidoreductase | NADP + (R)-3-Hydroxybutanoyl-[acyl-carrier protein] <-> NADPH + Acetoacetyl-ACP | cytosol | 1.1.1.100, 2.3.1.85, 2.3.1.86 | ANT_RS11240 and ANT_RS03255 and ANT_RS00720 and ANT_RS12875 and ANT_RS03220 | -
rxn00947_c0: Palmitate:CoA ligase (AMP-forming) | ATP + CoA + Palmitate -> PPi + AMP + H+ + Palmitoyl-CoA | cytosol | 6.2.1.3 | ANT_RS10015 and ANT_RS14290 and ANT_RS10005 and ANT_RS10455 | -
rxn05458_c0: [Acyl-carrier-protein] acetyltransferase | CoA + H+ + hexadecanoyl-acp <-> Palmitoyl-CoA + ACP | cytosol | - | ANT_RS16330 | -
rxn05465_c0: Malonyl-CoA:[acyl-carrier-protein] S-malonyltransferase | H+ + Malonyl-CoA + ACP <-> CoA + Malonyl-acyl-carrierprotein- | cytosol | 2.3.1.39, 2.3.1.85, 2.3.1.86 | ANT_RS16330 | -
rxn09436_c0: fatty-acyl-ACP synthase (n-C14:0ACP), mitochondrial | H2O + 2 NADP + CO2 + Myristoyl-ACP + ACP -> 2 NADPH + 2 H+ + Dodecanoyl-ACP + Malonyl-acyl-carrierprotein- | cytosol | - | - | -
rxn05354_c0: Hexadecanoyl-[acyl-carrier protein:malonyl-CoA C-acyltransferase(decarboxylating, oxoacyl- and enoyl-reducing and thioester-hydrolysing) | NADPH + H+ + (2E)-Hexadecenoyl-[acp] -> NADP + hexadecanoyl-acp | cytosol | 1.3.1.10, 2.3.1.85 | ANT_RS08650 | -
rxn05341_c0: (3R)-3-Hydroxyoctanoyl-[acyl-carrier-protein]:NADP+ oxidoreductase | NADP + (R)-3-Hydroxyoctanoyl-[acyl-carrier protein] <-> NADPH + H+ + 3-oxooctanoyl-acp | cytosol | 1.1.1.100, 2.3.1.85, 2.3.1.86 | ANT_RS11240 and ANT_RS03255 and ANT_RS00720 and ANT_RS12875 and ANT_RS03220 | -
rxn05355_c0: Dodecanoyl-[acyl-carrier protein]: malonyl-CoA C-acyltransferase(decarboxylating, oxoacyl- and enoyl-reducing and thioester-hydrolysing) | NADPH + 2 H+ + (2E)-Dodecenoyl-[acp] -> NADP + Dodecanoyl-ACP | cytosol | 1.3.1.10, 1.3.1.39, 2.3.1.85 | ANT_RS08650 | -
rxn05352_c0: Octanoyl-[acyl-carrier protein]:malonyl-CoA C-acyltransferase(decarboxylating, oxoacyl- and enoyl-reducing and thioester-hydrolysing) | NADPH + H+ + (2E)-Octenoyl-[acp] -> NADP + Octanoyl-ACP | cytosol | 1.3.1.10, 1.3.1.39, 2.3.1.85 | ANT_RS08650 | -

Genes: ANT_RS08650, ANT_RS09475, ANT_RS16330, ANT_RS11240, ANT_RS03255, ANT_RS00720, ANT_RS12875, ANT_RS03220, ANT_RS10005, ANT_RS14290, ANT_RS10455, ANT_RS10015